Amino sugar and nucleotide sugar metabolism in Methylotenera sp. (strain 301)
Subsystem of Path2Models BMID000000141531, a genome-scale metabolic model of Methylotenera sp. (strain 301). It holds 19 reactions and 25 genes.
The model assigns no subsystems; reactions are grouped by the KEGG pathway of their KEGG reaction, so a group may be only a fragment of its pathway. Arrows are two-way because the pipeline did not curate directions.

- UDP-D-glucose(2-) <-> UDP-alpha-D-galactose in the intracellular. UDP-glucose 4-epimerase (EC 5.1.3.2), encoded by M301_0720 or M301_2254 or MetaCyc_GHRP_749_MONOMER or MetaCyc_GHRP_2302_MONOMER.
- alpha-D-galactose 1-phosphate(2-) + UDP-D-glucose(2-) <-> alpha-D-glucose 1-phosphate(2-) + UDP-alpha-D-galactose in the intracellular. UDP-glucose:alpha-D-galactose-1-phosphate uridylyltransferase (EC 2.7.7.12), no gene assigned.
- alpha-D-glucose 6-phosphate(2-) <-> alpha-D-glucose 1-phosphate(2-) in the intracellular. alpha-D-Glucose 1-phosphate 1,6-phosphomutase (EC 5.4.2.10, 5.4.2.2, 5.4.2.5, 5.4.2.6, 5.4.2.8), encoded by M301_1072 or MetaCyc_GHRP_1104_MONOMER.
- H(+) + diphosphate(3-) + UDP-D-glucose(2-) <-> H(+) + UTP (3-) + alpha-D-glucose 1-phosphate(2-) in the intracellular. UTP:alpha-D-glucose-1-phosphate uridylyltransferase (EC 2.7.7.9), encoded by M301_2246 or MetaCyc_GHRP_2294_MONOMER.
- H(+) + ATP + alpha-D-glucose 1-phosphate(2-) <-> diphosphate(3-) + ADP-D-glucose in the intracellular. ATP:alpha-D-glucose-1-phosphate adenylyltransferase (EC 2.7.7.27), encoded by M301_1499 or MetaCyc_GHRP_1537_MONOMER.
- H(+) + GTP + alpha-D-mannose 1-phosphate(2-) <-> diphosphate(3-) + GDP-alpha-D-mannose in the intracellular. GTP:alpha-D-mannose-1-phosphate guanylyltransferase (EC 2.7.7.13), encoded by M301_0723.
- H(+) + GDP-alpha-D-mannose + phosphate <-> H(+) + GDP(2-) + alpha-D-mannose 1-phosphate(2-) in the intracellular. GDP:D-mannose-1-phosphate guanylyltransferase (EC 2.7.7.22), encoded by M301_0723.
- H(+) + diphosphate(3-) + UDP-N-acetyl-alpha-D-glucosamine(2-) <-> H(+) + UTP (3-) + N-acetyl-alpha-D-glucosamine 1-phosphate(2-) in the intracellular. UTP:N-acetyl-alpha-D-glucosamine-1-phosphate uridylyltransferase (EC 2.7.7.23), encoded by M301_2780 or MetaCyc_GHRP_2837_MONOMER.
- H(+) + CoA + N-acetyl-alpha-D-glucosamine 1-phosphate(2-) <-> acetyl-CoA(4-) + alpha-D-glucosamine 1-phosphate(1-) in the intracellular. Acetyl-CoA:D-glucosamine-1-phosphate N-acetyltransferase (EC 2.3.1.157), encoded by M301_2780 or MetaCyc_GHRP_2837_MONOMER.
- alpha-D-glucosamine 1-phosphate(1-) <-> 2-ammonio-2-deoxy-D-glucopyranose 6-phosphate(1-) in the intracellular. D-Glucosamine 1-phosphate 1,6-phosphomutase (EC 5.4.2.10, 5.4.2.2), encoded by M301_1991 or MetaCyc_GHRP_2035_MONOMER.
- L-glutamine zwitterion + beta-D-fructofuranose 6-phosphate(2-) <-> 2-ammonio-2-deoxy-D-glucopyranose 6-phosphate(1-) + L-glutamate in the intracellular. L-glutamine:D-fructose-6-phosphate isomerase (deaminating) (EC 2.6.1.16), encoded by M301_2779 or MetaCyc_GHRP_2836_MONOMER.
- H2O + 2-ammonio-2-deoxy-D-glucopyranose 6-phosphate(1-) <-> NH4(+) + beta-D-fructofuranose 6-phosphate(2-) in the intracellular. D-glucosamine-6-phosphate aminohydrolase (ketol isomerizing) (EC 3.5.99.6), encoded by M301_2779.
- beta-D-fructofuranose 6-phosphate(2-) <-> alpha-D-glucose 6-phosphate(2-) in the intracellular. alpha-D-Glucose 6-phosphate ketol-isomerase (EC 5.3.1.9), encoded by M301_1501 or MetaCyc_GHRP_1539_MONOMER.
- H(+) + alpha-D-glucose 6-phosphate(2-) + ADP <-> ATP + alpha-D-glucose in the intracellular. ATP:alpha-D-glucose 6-phosphotransferase (EC 2.7.1.1, 2.7.1.2), encoded by M301_1496.
- an oligophosphate + alpha-D-glucose <-> an oligophosphate + alpha-D-glucose 6-phosphate(2-) in the intracellular. Polyphosphate:D-glucose 6-phosphotransferase (EC 2.7.1.63), encoded by M301_1496.
- UDP-N-acetyl-alpha-D-glucosamine(2-) + phosphoenolpyruvate <-> UDP-N-acetyl-3-O-(1-carboxylatovinyl)-alpha-D-glucosamine + phosphate in the intracellular. Phosphoenolpyruvate:UDP-N-acetyl-D-glucosamine 1-carboxyvinyl-transferase (EC 2.5.1.7), encoded by M301_0300 or MetaCyc_GHRP_314_MONOMER.
- H(+) + NADH(2-) + UDP-N-acetyl-3-O-(1-carboxylatovinyl)-alpha-D-glucosamine <-> UDP-N-acetyl-alpha-D-muramate + NAD(+) in the intracellular. UDP-N-acetylmuramate:NADP+ oxidoreductase (EC 1.1.1.158), encoded by M301_2420.
- H(+) + UDP-N-acetyl-3-O-(1-carboxylatovinyl)-alpha-D-glucosamine + NADPH <-> NADP(+) + UDP-N-acetyl-alpha-D-muramate in the intracellular. UDP-N-acetylmuramate:NADP+ oxidoreductase (EC 1.1.1.158), encoded by M301_2420 or MetaCyc_GHRP_2471_MONOMER.
- N,N'-diacetylchitobiose + H2O <-> 2 N-acetyl-D-glucosamine in the intracellular. chitobiose N-acetylglucosaminohydrolase (EC 3.2.1.52), encoded by M301_1898.